iJN746 (SophiaSantos/DesignOptimizationMicrobialCommunities): PHAs Metabolism
Organism: Pseudomonas putida KT2440
27 reactions and 5 genes.

1. 3-Hydroxyacyl ACP:CoA Transacylase (3HAACOAT141)
   CoA + (R)-3-hydroxy-cis-myristol-7-eoyl-[acyl-carrier protein] <-> (R)-3-hydroxy-cis-myristol-7-eoyl-CoA + acyl carrier protein  (cytoplasm)
   Genes: PP_1408

2. 3-Hydroxyacyl ACP:CoA Transacylase (3HAACOAT140)
   CoA + (R)-3-Hydroxytetradecanoyl-[acyl-carrier protein] <-> (R)-3-hydroxytetradecanoyl-coa + acyl carrier protein  (cytoplasm)
   Genes: PP_1408

3. 3-Hydroxyacyl ACP:CoA Transacylase (3HAACOAT60)
   CoA + (R)-3-Hydroxyhexanoyl-[acyl-carrier protein] <-> (R)-Hydroxyhexanoyl-CoA + acyl carrier protein  (cytoplasm)
   Genes: PP_1408

4. 3-Hydroxyacyl ACP:CoA Transacylase (3HAACOAT80)
   CoA + (R)-3-Hydroxyoctanoyl-[acyl-carrier protein] <-> (R)-Hydroxyoctanoyl-CoA + acyl carrier protein  (cytoplasm)
   Genes: PP_1408

5. 3-Hydroxyacyl ACP:CoA Transacylase (3HAACOAT121)
   (R)-3-hydroxy-cis-dodec-5-enoyl-[acyl-carrier protein] + CoA <-> (R)-Hydroxydodecanoyl-5-en-CoA + acyl carrier protein  (cytoplasm)
   Genes: PP_1408

6. 3-Hydroxyacyl ACP:CoA Transacylase (3HAACOAT120)
   CoA + (R)-3-Hydroxydodecanoyl-[acyl-carrier protein] <-> (R)-3-Hydroxydodecanoyl-CoA + acyl carrier protein  (cytoplasm)
   Genes: PP_1408

7. 3-Hydroxyacyl ACP:CoA Transacylase (3HAACOAT100)
   CoA + (R)-3-Hydroxydecanoyl-[acyl-carrier protein] <-> (R)-Hydroxydecanoyl-CoA + acyl carrier protein  (cytoplasm)
   Genes: PP_1408

8. (3R)-3-Hydroxyacyl-CoA:NADP+ oxidoreductase (RHACOAR100), EC 1.1.1.36
   H+ + 3-Oxodecanoyl-CoA + NADPH <-> NADP+ + (R)-Hydroxydecanoyl-CoA  (cytoplasm)
   Genes: PP_1914

9. Poly-(3-hydroxyalkanoate) polymerase (PHAPC100)
   (R)-Hydroxydecanoyl-CoA + Medium-chain length Polyhydroxyalkanoate growing. -> CoA + C10:0-Medium-chain length Polyhydroxyalkanoate.  (cytoplasm)
   Genes: PP_5003 or PP_5005

10. Poly-(3-hydroxyalkanoate) depolymerase (DPHAPC100)
   CoA + C10:0-Medium-chain length Polyhydroxyalkanoate. -> (R)-Hydroxydecanoyl-CoA + Medium-chain length Polyhydroxyalkanoate growing.  (cytoplasm)
   Genes: PP_5004

11. Poly-(3-hydroxyalkanoate) polymerase (PHAPC60)
   Medium-chain length Polyhydroxyalkanoate growing. + (R)-Hydroxyhexanoyl-CoA -> C6;0-Medium-chain length Polyhydroxyalkanoate + CoA  (cytoplasm)
   Genes: PP_5003 or PP_5005

12. Poly-(3-hydroxyalkanoate) depolymerase (DPHAPC60)
   C6;0-Medium-chain length Polyhydroxyalkanoate + CoA -> Medium-chain length Polyhydroxyalkanoate growing. + (R)-Hydroxyhexanoyl-CoA  (cytoplasm)
   Genes: PP_5004

13. (3R)-3-Hydroxyacyl-CoA:NADP+ oxidoreductase (RHACOAR60), EC 1.1.1.36
   H+ + 3-Oxohexanoyl-CoA + NADPH <-> NADP+ + (R)-Hydroxyhexanoyl-CoA  (cytoplasm)
   Genes: PP_1914

14. Poly-(3-hydroxyalkanoate) polymerase (PHAPC141)
   Medium-chain length Polyhydroxyalkanoate growing. + (R)-3-hydroxy-cis-myristol-7-eoyl-CoA -> CoA + C14:1-Medium-chain length Polyhydroxyalkanoate.  (cytoplasm)
   Genes: PP_5003 or PP_5005

15. Poly-(3-hydroxyalkanoate) depolymerase (DPHAPC141)
   CoA + C14:1-Medium-chain length Polyhydroxyalkanoate. -> Medium-chain length Polyhydroxyalkanoate growing. + (R)-3-hydroxy-cis-myristol-7-eoyl-CoA  (cytoplasm)
   Genes: PP_5004

16. Poly-(3-hydroxyalkanoate) polymerase (PHAPC140)
   Medium-chain length Polyhydroxyalkanoate growing. + (R)-3-hydroxytetradecanoyl-coa -> CoA + C14:0-Medium-chain length Polyhydroxyalkanoate.  (cytoplasm)
   Genes: PP_5003 or PP_5005

17. Poly-(3-hydroxyalkanoate) depolymerase (DPHAPC140)
   CoA + C14:0-Medium-chain length Polyhydroxyalkanoate. -> Medium-chain length Polyhydroxyalkanoate growing. + (R)-3-hydroxytetradecanoyl-coa  (cytoplasm)
   Genes: PP_5004

18. (3R)-3-Hydroxyacyl-CoA:NADP+ oxidoreductase (RHACOAR140), EC 1.1.1.36
   H+ + NADPH + 3-Oxotetradecanoyl-CoA <-> NADP+ + (R)-3-hydroxytetradecanoyl-coa  (cytoplasm)
   Genes: PP_1914

19. Poly-(3-hydroxyalkanoate) polymerase (PHAPC121)
   Medium-chain length Polyhydroxyalkanoate growing. + (R)-Hydroxydodecanoyl-5-en-CoA -> CoA + C12:1-Medium-chain length Polyhydroxyalkanoate.  (cytoplasm)
   Genes: PP_5003 or PP_5005

20. Poly-(3-hydroxyalkanoate) depolymerase (DPHAPC121)
   CoA + C12:1-Medium-chain length Polyhydroxyalkanoate. -> Medium-chain length Polyhydroxyalkanoate growing. + (R)-Hydroxydodecanoyl-5-en-CoA  (cytoplasm)
   Genes: PP_5004

21. Poly-(3-hydroxyalkanoate) polymerase (PHAPC120)
   Medium-chain length Polyhydroxyalkanoate growing. + (R)-3-Hydroxydodecanoyl-CoA -> CoA + C12:0-Medium-chain length Polyhydroxyalkanoate.  (cytoplasm)
   Genes: PP_5003 or PP_5005

22. Poly-(3-hydroxyalkanoate) depolymerase (DPHAPC120)
   CoA + C12:0-Medium-chain length Polyhydroxyalkanoate. -> Medium-chain length Polyhydroxyalkanoate growing. + (R)-3-Hydroxydodecanoyl-CoA  (cytoplasm)
   Genes: PP_5004

23. (R)-Hydroxyacyl-CoA:NADP oxidoreductase (RHACOAR120)
   3-Oxododecanoyl-CoA + H+ + NADPH <-> NADP+ + (R)-3-Hydroxydodecanoyl-CoA  (cytoplasm)
   Genes: PP_1914

24. Poly-(3-hydroxyalkanoate) polymerase (PHAPC80)
   (R)-Hydroxyoctanoyl-CoA + Medium-chain length Polyhydroxyalkanoate growing. -> C8:0-Medium-chain length Polyhydroxyalkanoate. + CoA  (cytoplasm)
   Genes: PP_5003 or PP_5005

25. Poly-(3-hydroxyalkanoate) depolymerase (DPHAPC80)
   C8:0-Medium-chain length Polyhydroxyalkanoate. + CoA -> (R)-Hydroxyoctanoyl-CoA + Medium-chain length Polyhydroxyalkanoate growing.  (cytoplasm)
   Genes: PP_5004

26. (3R)-3-Hydroxyacyl-CoA:NADP+ oxidoreductase (RHACOAR80), EC 1.1.1.36
   H+ + 3-Oxooctanoyl-CoA + NADPH <-> NADP+ + (R)-Hydroxyoctanoyl-CoA  (cytoplasm)
   Genes: PP_1914

27. PHA plus (PHA)
   C6;0-Medium-chain length Polyhydroxyalkanoate + C8:0-Medium-chain length Polyhydroxyalkanoate. + C10:0-Medium-chain length Polyhydroxyalkanoate. + C12:0-Medium-chain length Polyhydroxyalkanoate. <-> Medium-chain length Polyhydroxyalkanoate (Total)  (cytoplasm)

Genes: PP_5004, PP_1408, PP_1914, PP_5003, PP_5005